# Tryptophan metabolism - Bordetella pertussis 18323
KEGG pathway bper00380
Organism: Bordetella pertussis 18323 (Prokaryotes > Bacteria > Betaproteobacteria > Bordetella)
Genes are placed on KEGG's reference pathway by orthology. The organism may not use every step.
Class: Metabolism > Amino acid metabolism

[Reactions]
  L-Tryptophan => L-Formylkynurenine. L-Tryptophan + Oxygen <=> L-Formylkynurenine (R00678, EC 1.13.11.11). Catalysed by tryptophan 2,3-dioxygenase: BN118_1198.
  L-Formylkynurenine => L-Kynurenine. L-Formylkynurenine + H2O <=> Formate + L-Kynurenine (R01959, EC 3.5.1.9). Catalysed by arylformamidase: BN118_1199.
  3-Hydroxy-L-kynurenine => 3-Hydroxyanthranilate. 3-Hydroxy-L-kynurenine + H2O <=> 3-Hydroxyanthranilate + L-Alanine (R02668, EC 3.7.1.3). Catalysed by kynureninase: BN118_3515.
  3-Hydroxyanthranilate => Cinnavalininate. 2 3-Hydroxyanthranilate + 4 Oxygen <=> Cinnavalininate + 2 Superoxide + 2 Hydrogen peroxide + 2 H+ (R02670, EC 1.11.1.6). Catalysed by catalase: katA (BN118_3727).
  Indole-3-acetaldehyde => Indole-3-acetate. Indole-3-acetaldehyde + NAD+ + H2O <=> Indole-3-acetate + NADH + H+ (R02678, EC 1.2.1.3). Catalysed by aldehyde dehydrogenase (NAD+): BN118_0437.
  (Indol-3-yl)acetamide => Indole-3-acetate. (Indol-3-yl)acetamide + H2O <=> Indole-3-acetate + Ammonia (R03096, EC 3.5.1.4). Catalysed by amidase: BN118_0082, BN118_0616, BN118_1405, BN118_2222.
  L-Formylkynurenine => Formylanthranilate. L-Formylkynurenine + H2O <=> Formylanthranilate + L-Alanine (R03936, EC 3.7.1.3). Catalysed by kynureninase: BN118_3515.
  Formylanthranilate => Anthranilate. Formylanthranilate + H2O <=> Formate + Anthranilate (R00988, EC 3.5.1.9). Catalysed by arylformamidase: BN118_1199.
  L-Kynurenine => Anthranilate. L-Kynurenine + H2O <=> Anthranilate + L-Alanine (R00987, EC 3.7.1.3). Catalysed by kynureninase: BN118_3515.
  2-Oxoadipate => Glutaryl-CoA. 2-Oxoadipate + CoA + NAD+ <=> Glutaryl-CoA + CO2 + NADH + H+ (R01933, EC 1.2.1.-). Catalysed by dihydrolipoyl dehydrogenase: lpdA (BN118_1334), odhL (BN118_1557), BN118_2131; 2-oxoglutarate dehydrogenase E2 component (dihydrolipoamide succinyltransferase): odhB (BN118_1556).
  Glutaryl-CoA => Crotonoyl-CoA. Glutaryl-CoA + Electron-transferring flavoprotein <=> Crotonoyl-CoA + Reduced electron-transferring flavoprotein + CO2 (R02488, EC 1.3.8.6). Catalysed by glutaryl-CoA dehydrogenase: gcdH (BN118_1911).
  Crotonoyl-CoA => (S)-3-Hydroxybutanoyl-CoA. (S)-3-Hydroxybutanoyl-CoA <=> Crotonoyl-CoA + H2O (R03026, EC 4.2.1.17). Catalysed by enoyl-CoA hydratase: BN118_0354; 3-hydroxyacyl-CoA dehydrogenase / enoyl-CoA hydratase / 3-hydroxybutyryl-CoA epimerase: BN118_0972.
  (S)-3-Hydroxybutanoyl-CoA => Acetoacetyl-CoA. (S)-3-Hydroxybutanoyl-CoA + NAD+ <=> Acetoacetyl-CoA + NADH + H+ (R01975, EC 1.1.1.35). Catalysed by 3-hydroxyacyl-CoA dehydrogenase / enoyl-CoA hydratase / 3-hydroxybutyryl-CoA epimerase: BN118_0972.
  Acetoacetyl-CoA => Acetyl-CoA. 2 Acetyl-CoA <=> CoA + Acetoacetyl-CoA (R00238, EC 2.3.1.9). Catalysed by acetyl-CoA C-acetyltransferase: BN118_0419, BN118_0973, BN118_1707, BN118_1973, BN118_2069, BN118_3323, BN118_3437.
  5-Hydroxy-N-formylkynurenine => 5-Hydroxykynurenine. 5-Hydroxy-N-formylkynurenine + H2O <=> 5-Hydroxykynurenine + Formate (R04911, EC 3.5.1.9). Catalysed by arylformamidase: BN118_1199.
  5-Hydroxyindoleacetaldehyde => 5-Hydroxyindoleacetate. 5-Hydroxyindoleacetaldehyde + NAD+ + H2O <=> 5-Hydroxyindoleacetate + H+ + NADH (R04903, EC 1.2.1.3). Catalysed by aldehyde dehydrogenase (NAD+): BN118_0437.
